Biosynthesis of secondary metabolites - Halobacillus mangrovi (part 3 of 3)
KEGG pathway hmn01110
Organism: Halobacillus mangrovi (Prokaryotes > Bacteria > Bacilli > Halobacillus)
Genes are placed on KEGG's reference pathway by orthology. The organism may not use every step.

Further reactions
  L-Glutamate 5-semialdehyde <=> L-Glutamyl 5-phosphate. L-Glutamate 5-semialdehyde + Orthophosphate + NADP+ <=> L-Glutamyl 5-phosphate + NADPH + H+ (R03313, EC 1.2.1.41). Catalysed by glutamate-5-semialdehyde dehydrogenase: HM131_17005.
  N-Acetyl-L-glutamate 5-semialdehyde <=> N-Acetyl-L-glutamate 5-phosphate. N-Acetyl-L-glutamate 5-semialdehyde + Orthophosphate + NADP+ <=> N-Acetyl-L-glutamate 5-phosphate + NADPH + H+ (R03443, EC 1.2.1.38). Catalysed by N-acetyl-gamma-glutamyl-phosphate reductase: HM131_02995.
  S-Adenosylmethioninamine + Putrescine <=> Spermidine. S-Adenosylmethioninamine + Putrescine <=> 5'-Methylthioadenosine + Spermidine (R01920, EC 2.5.1.16). Catalysed by spermidine synthase: HM131_03925, HM131_08115.
  sn-Glycerol 3-phosphate <=> Glycerone phosphate. sn-Glycerol 3-phosphate + NAD+ <=> Glycerone phosphate + NADH + H+ (R00842, EC 1.1.1.94). Catalysed by glycerol-3-phosphate dehydrogenase (NAD(P)+): HM131_10495.
  sn-Glycerol 3-phosphate <=> Glycerone phosphate. sn-Glycerol 3-phosphate + NADP+ <=> Glycerone phosphate + NADPH + H+ (R00844, EC 1.1.1.94). Catalysed by glycerol-3-phosphate dehydrogenase (NAD(P)+): HM131_10495.
  sn-Glycerol 3-phosphate <=> Glycerone phosphate. sn-Glycerol 3-phosphate + FAD <=> Glycerone phosphate + FADH2 (R00848, EC 1.1.5.3). Catalysed by glycerol-3-phosphate dehydrogenase: HM131_06785.
  sn-Glycerol 3-phosphate <=> 1-Acyl-sn-glycerol 3-phosphate. Acyl phosphate + sn-Glycerol 3-phosphate <=> 1-Acyl-sn-glycerol 3-phosphate + Orthophosphate (R12241, EC 2.3.1.275). Catalysed by acyl phosphate:glycerol-3-phosphate acyltransferase: HM131_11225.
  D-Ribulose 5-phosphate <=> D-Xylulose 5-phosphate (R01529, EC 5.1.3.1). Catalysed by ribulose-phosphate 3-epimerase: HM131_01675, HM131_12030.
  2-Polyprenyl-6-methoxy-1,4-benzoquinone <=> 2-Polyprenyl-3-methyl-6-methoxy-1,4-benzoquinone. 2-Polyprenyl-6-methoxy-1,4-benzoquinone + S-Adenosyl-L-methionine <=> 2-Polyprenyl-3-methyl-6-methoxy-1,4-benzoquinone + S-Adenosyl-L-homocysteine (R08774). Catalysed by demethylmenaquinone methyltransferase / 2-methoxy-6-polyprenyl-1,4-benzoquinol methylase: HM131_10535.
  D-Fructose 6-phosphate <=> D-Fructose 1,6-bisphosphate. ATP + D-Fructose 6-phosphate <=> ADP + D-Fructose 1,6-bisphosphate (R00756, EC 2.7.1.11). Catalysed by 6-phosphofructokinase 1: HM131_08175, HM131_18740.
  D-Fructose 1,6-bisphosphate <=> Glycerone phosphate + D-Glyceraldehyde 3-phosphate (R01068, EC 4.1.2.13). Catalysed by fructose-bisphosphate aldolase, class I: HM131_17735; fructose-bisphosphate aldolase, class II: HM131_04020; fructose-bisphosphate aldolase, class I: HM131_17975.
  D-Glyceraldehyde 3-phosphate <=> Glycerone phosphate (R01015, EC 5.3.1.1). Catalysed by triosephosphate isomerase (TIM): HM131_06920.
  D-Glyceraldehyde 3-phosphate <=> 3-Phospho-D-glyceroyl phosphate. D-Glyceraldehyde 3-phosphate + Orthophosphate + NAD+ <=> 3-Phospho-D-glyceroyl phosphate + NADH + H+ (R01061, EC 1.2.1.12, 1.2.1.59). Catalysed by glyceraldehyde 3-phosphate dehydrogenase (phosphorylating): HM131_06910; glyceraldehyde-3-phosphate dehydrogenase (NAD(P)+) (phosphorylating): HM131_08255.
  D-Glyceraldehyde 3-phosphate <=> 3-Phospho-D-glyceroyl phosphate. D-Glyceraldehyde 3-phosphate + Orthophosphate + NADP+ <=> 3-Phospho-D-glyceroyl phosphate + NADPH + H+ (R01063, EC 1.2.1.59). Catalysed by glyceraldehyde-3-phosphate dehydrogenase (NAD(P)+) (phosphorylating): HM131_08255.
  D-Glyceraldehyde 3-phosphate + D-Fructose 6-phosphate <=> D-Erythrose 4-phosphate + D-Xylulose 5-phosphate. D-Fructose 6-phosphate + D-Glyceraldehyde 3-phosphate <=> D-Erythrose 4-phosphate + D-Xylulose 5-phosphate (R01067, EC 2.2.1.1). Catalysed by transketolase: HM131_11430.
  D-Glyceraldehyde 3-phosphate + Sedoheptulose 7-phosphate <=> D-Xylulose 5-phosphate + D-Ribose 5-phosphate. Sedoheptulose 7-phosphate + D-Glyceraldehyde 3-phosphate <=> D-Ribose 5-phosphate + D-Xylulose 5-phosphate (R01641, EC 2.2.1.1). Catalysed by transketolase: HM131_11430.
  D-Ribose 5-phosphate <=> 5-Phospho-alpha-D-ribose 1-diphosphate. ATP + D-Ribose 5-phosphate <=> AMP + 5-Phospho-alpha-D-ribose 1-diphosphate (R01049, EC 2.7.6.1). Catalysed by ribose-phosphate pyrophosphokinase: HM131_00815, HM131_18685.
  D-Glyceraldehyde 3-phosphate + Sedoheptulose 7-phosphate <=> D-Erythrose 4-phosphate + D-Fructose 6-phosphate. Sedoheptulose 7-phosphate + D-Glyceraldehyde 3-phosphate <=> D-Erythrose 4-phosphate + D-Fructose 6-phosphate (R08575, EC 2.2.1.2). Catalysed by transaldolase: HM131_04025.
  D-Fructose 6-phosphate <=> D-Fructose 1,6-bisphosphate. D-Fructose 1,6-bisphosphate + H2O <=> D-Fructose 6-phosphate + Orthophosphate (R00762, EC 3.1.3.11). Catalysed by fructose-1,6-bisphosphatase II: HM131_04035; fructose-1,6-bisphosphatase III: HM131_13995.
  2-Oxoadipate <=> Glutaryl-CoA. 2-Oxoadipate + CoA + NAD+ <=> Glutaryl-CoA + CO2 + NADH + H+ (R01933, EC 1.2.1.-). Catalysed by dihydrolipoyl dehydrogenase: HM131_09835, HM131_12600; 2-oxoglutarate dehydrogenase E2 component (dihydrolipoamide succinyltransferase): HM131_15715.
  Indole <=> L-Tryptophan. L-Serine + Indole <=> L-Tryptophan + H2O (R00674, EC 4.2.1.20). Catalysed by tryptophan synthase alpha chain: HM131_16370; tryptophan synthase beta chain: HM131_16375.
  S-Adenosyl-L-methionine <=> S-Adenosylmethioninamine. S-Adenosyl-L-methionine + H+ <=> S-Adenosylmethioninamine + CO2 (R00178, EC 4.1.1.50). Catalysed by S-adenosylmethionine decarboxylase: HM131_08260.
  2,3,4,5-Tetrahydrodipicolinate <=> N-Acetyl-L-2-amino-6-oxopimelate. 2,3,4,5-Tetrahydrodipicolinate + Acetyl-CoA + H2O <=> N-Acetyl-L-2-amino-6-oxopimelate + CoA (R04364, EC 2.3.1.89). Catalysed by tetrahydrodipicolinate N-acetyltransferase: HM131_12705.
  L-Arginine <=> Urea + L-Ornithine. L-Arginine + H2O <=> L-Ornithine + Urea (R00551, EC 3.5.3.1). Catalysed by arginase: HM131_00145.
  Urea <=> Urea-1-carboxylate. ATP + Urea + HCO3- <=> ADP + Orthophosphate + Urea-1-carboxylate (R00774, EC 6.3.4.6). Catalysed by urea/guanidine carboxylase: HM131_01990.
  Urea-1-carboxylate <=> CO2. Urea-1-carboxylate + H2O <=> 2 CO2 + 2 Ammonia (R00005, EC 3.5.1.54). Catalysed by allophanate hydrolase: HM131_01995.
  L-Arginine <=> Agmatine. L-Arginine <=> Agmatine + CO2 (R00566, EC 4.1.1.19). Catalysed by arginine decarboxylase: HM131_12545.
  Agmatine <=> Putrescine. Agmatine + H2O <=> Putrescine + Urea (R01157, EC 3.5.3.11). Catalysed by agmatinase: HM131_03930.
  Propanoyl-CoA <=> (S)-Methylmalonyl-CoA. ATP + Propanoyl-CoA + HCO3- <=> ADP + Orthophosphate + (S)-Methylmalonyl-CoA (R01859, EC 6.4.1.3). Catalysed by propionyl-CoA carboxylase beta subunit: HM131_09885.
  Prephenate <=> 3-(4-Hydroxyphenyl)pyruvate. Prephenate + NAD+ <=> 3-(4-Hydroxyphenyl)pyruvate + CO2 + NADH + H+ (R01728, EC 1.3.1.12). Catalysed by prephenate dehydrogenase: HM131_10570.
  Isocitrate <=> Oxalosuccinate. Isocitrate + NADP+ <=> Oxalosuccinate + NADPH + H+ (R01899, EC 1.1.1.42). Catalysed by isocitrate dehydrogenase: HM131_08200.
  Oxalosuccinate <=> 2-Oxoglutarate. Oxalosuccinate <=> 2-Oxoglutarate + CO2 (R00268, EC 1.1.1.42). Catalysed by isocitrate dehydrogenase: HM131_08200.
  (S)-Malate <=> Oxaloacetate. (S)-Malate + Quinone <=> Oxaloacetate + Hydroquinone (R00361, EC 1.1.5.4). Catalysed by malate dehydrogenase (quinone): HM131_02025.
  (S)-Malate <=> Fumarate. (S)-Malate <=> Fumarate + H2O (R01082, EC 4.2.1.2). Catalysed by fumarate hydratase, class II: HM131_15285.
  D-Glucose 1-phosphate <=> alpha-D-Glucose 6-phosphate (R00959, EC 5.4.2.2). Catalysed by phosphoglucomutase: HM131_04710.
  alpha-D-Glucose 6-phosphate <=> beta-D-Glucose 6-phosphate (R02739, EC 5.3.1.9). Catalysed by glucose-6-phosphate isomerase: HM131_07600.
  beta-D-Glucose 6-phosphate <=> D-Glucono-1,5-lactone 6-phosphate. beta-D-Glucose 6-phosphate + NADP+ <=> D-Glucono-1,5-lactone 6-phosphate + NADPH + H+ (R02736, EC 1.1.1.363, 1.1.1.49). Catalysed by glucose-6-phosphate 1-dehydrogenase: HM131_04890.
  6-Phospho-D-gluconate <=> D-Ribulose 5-phosphate. 6-Phospho-D-gluconate + NADP+ <=> D-Ribulose 5-phosphate + CO2 + NADPH + H+ (R01528, EC 1.1.1.44). Catalysed by 6-phosphogluconate dehydrogenase: HM131_04885, HM131_14305.
  6-Phospho-D-gluconate <=> D-Ribulose 5-phosphate. 6-Phospho-D-gluconate + NAD+ <=> D-Ribulose 5-phosphate + CO2 + NADH + H+ (R10221, EC 1.1.1.343). Catalysed by 6-phosphogluconate dehydrogenase: HM131_04885, HM131_14305.
  beta-D-Glucose 6-phosphate <=> D-Glucono-1,5-lactone 6-phosphate. beta-D-Glucose 6-phosphate + NAD+ <=> D-Glucono-1,5-lactone 6-phosphate + NADH + H+ (R10907, EC 1.1.1.363). Catalysed by glucose-6-phosphate 1-dehydrogenase: HM131_04890.
  alpha-D-Glucose 6-phosphate <=> beta-D-Fructose 6-phosphate (R02740, EC 5.3.1.9). Catalysed by glucose-6-phosphate isomerase: HM131_07600.
  alpha-D-Glucose 6-phosphate <=> D-Fructose 6-phosphate (R13199, EC 5.3.1.9). Catalysed by glucose-6-phosphate isomerase: HM131_07600.
  D-Glucose 1-phosphate <=> D-Glucose 6-phosphate (R08639, EC 5.4.2.2). Catalysed by phosphoglucomutase: HM131_04710.
  D-Glucose 6-phosphate <=> D-Glucose. ATP + D-Glucose <=> ADP + D-Glucose 6-phosphate (R00299, EC 2.7.1.2). Catalysed by glucokinase: HM131_04470, HM131_05570, HM131_09520.
  D-Gluconic acid <=> 6-Phospho-D-gluconate. ATP + D-Gluconic acid <=> ADP + 6-Phospho-D-gluconate (R01737, EC 2.7.1.12). Catalysed by gluconokinase: HM131_04625.
  D-Glucose 6-phosphate <=> D-Fructose 6-phosphate (R00771, EC 5.3.1.9). Catalysed by glucose-6-phosphate isomerase: HM131_07600.
  1D-myo-Inositol 3-phosphate <=> myo-Inositol. 1D-myo-Inositol 3-phosphate + H2O <=> myo-Inositol + Orthophosphate (R01187, EC 3.1.3.25). Catalysed by myo-inositol-1(or 4)-monophosphatase: HM131_12520.
  Starch <=> D-Glucose 1-phosphate. Starch + Orthophosphate <=> Amylose + D-Glucose 1-phosphate (R02111, EC 2.4.1.1). Catalysed by glycogen phosphorylase: HM131_02465; pullulanase: HM131_10095.
  Starch <=> Maltose + Dextrin. Starch <=> Dextrin + Maltose (R02112, EC 3.2.1.133). Catalysed by cyclomaltodextrinase / maltogenic alpha-amylase / neopullulanase: HM131_02470, HM131_06445, HM131_06495.
  Maltodextrin <=> Maltose. Maltodextrin + H2O <=> Maltose (R11262, EC 3.2.1.133). Catalysed by cyclomaltodextrinase / maltogenic alpha-amylase / neopullulanase: HM131_02470, HM131_06445, HM131_06495.
  L-Homoserine <=> O-Succinyl-L-homoserine. Succinyl-CoA + L-Homoserine <=> CoA + O-Succinyl-L-homoserine (R01777, EC 2.3.1.46). Catalysed by homoserine O-acetyltransferase/O-succinyltransferase: HM131_03420.
  O-Succinyl-L-homoserine <=> Succinate + L-Cystathionine. O-Succinyl-L-homoserine + L-Cysteine <=> L-Cystathionine + Succinate (R03260, EC 2.5.1.48). Catalysed by cystathionine gamma-synthase: HM131_02840, HM131_20180.
  Succinate <=> Succinyl-CoA. ATP + Succinate + CoA <=> ADP + Orthophosphate + Succinyl-CoA (R00405, EC 6.2.1.5). Catalysed by succinyl-CoA synthetase alpha subunit: HM131_11850; succinyl-CoA synthetase beta subunit: HM131_11855.
  Succinate <=> Fumarate. Quinone + Succinate <=> Hydroquinone + Fumarate (R02164, EC 1.3.5.1). Catalysed by succinate dehydrogenase flavoprotein subunit: HM131_08430; succinate dehydrogenase iron-sulfur subunit: HM131_08435; succinate dehydrogenase cytochrome b subunit: HM131_08425.
  L-Threonine <=> Glycine. L-Threonine <=> Glycine + Acetaldehyde (R00751, EC 4.1.2.48). Catalysed by threonine aldolase: HM131_01460.
  L-Threonine <=> 2-Oxobutanoate. L-Threonine <=> 2-Oxobutanoate + Ammonia (R00996, EC 4.3.1.19). Catalysed by threonine dehydratase: eutB, HM131_14445.
  Penicillin <=> 6-Aminopenicillanate. Penicillin + H2O <=> Carboxylate + 6-Aminopenicillanate (R02170, EC 3.5.1.11). Catalysed by penicillin G amidase: HM131_12995.
  Fe-coproporphyrin III <=> Coproporphyrin III. Fe-coproporphyrin III + 2 H+ <=> Coproporphyrin III + Fe2+ (R11329, EC 4.99.1.9). Catalysed by protoporphyrin/coproporphyrin ferrochelatase: HM131_15055.
  Aminofructose 6-phosphate <=> Iminoerythrose 4-phosphate. Aminofructose 6-phosphate + D-Ribose 5-phosphate <=> Iminoerythrose 4-phosphate + Sedoheptulose 7-phosphate (R06590, EC 2.2.1.1). Catalysed by transketolase: HM131_11430.
  4,4'-Diaponeurosporene <=> 4,4'-Diaponeurosporenic acid. 4,4'-Diaponeurosporene + 3 Reduced acceptor + 3 Oxygen <=> 4,4'-Diaponeurosporenic acid + 3 Acceptor + 4 H2O (R07654). Catalysed by diapolycopene oxygenase: HM131_12850, HM131_19705.
  4,4'-Diaponeurosporene <=> 4,4'-Diapolycopene. 4,4'-Diaponeurosporene + FAD <=> 4,4'-Diapolycopene + FADH2 (R09746, EC 1.3.8.2). Catalysed by 4,4'-diapophytoene desaturase: HM131_12865.
  4,4'-Diapolycopene <=> 4,4'-Diapolycopenedial. 4,4'-Diapolycopene + 4 Reduced acceptor + 4 Oxygen <=> 4,4'-Diapolycopenedial + 4 Acceptor + 6 H2O (R09671, EC 1.14.99.44). Catalysed by diapolycopene oxygenase: HM131_12850, HM131_19705.
  AMP <=> ADP. ATP + AMP <=> 2 ADP (R00127, EC 2.7.4.3). Catalysed by adenylate kinase: HM131_00325.
  IMP <=> 1-(5'-Phosphoribosyl)-5-formamido-4-imidazolecarboxamide. IMP + H2O <=> 1-(5'-Phosphoribosyl)-5-formamido-4-imidazolecarboxamide (R01127, EC 3.5.4.10). Catalysed by phosphoribosylaminoimidazolecarboxamide formyltransferase / IMP cyclohydrolase: HM131_17845.
  IMP <=> Xanthosine 5'-phosphate. IMP + NAD+ + H2O <=> Xanthosine 5'-phosphate + NADH + H+ (R01130, EC 1.1.1.205). Catalysed by IMP dehydrogenase: HM131_01140.
  Xanthosine 5'-phosphate <=> Xanthine. Xanthosine 5'-phosphate + Diphosphate <=> Xanthine + 5-Phospho-alpha-D-ribose 1-diphosphate (R02142, EC 2.4.2.22, 2.4.2.8). Catalysed by hypoxanthine phosphoribosyltransferase: HM131_00710; xanthine phosphoribosyltransferase: HM131_13185.
  Xanthosine 5'-phosphate <=> Xanthosine. Xanthosine 5'-phosphate + H2O <=> Xanthosine + Orthophosphate (R02719, EC 3.1.3.5). Catalysed by 5'-nucleotidase: HM131_01485; 5'-nucleotidase / UDP-sugar diphosphatase: HM131_04385.
  Xanthosine <=> Xanthine. Xanthosine + H2O <=> Xanthine + D-Ribose (R02143, EC 3.2.2.1). Catalysed by purine nucleosidase: HM131_20230.
  Xanthosine <=> Xanthine. Xanthosine + Orthophosphate <=> Xanthine + alpha-D-Ribose 1-phosphate (R02297, EC 2.4.2.1). Catalysed by purine-nucleoside phosphorylase: HM131_10190; purine-nucleoside phosphorylase: HM131_07545.
  L-Asparagine <=> L-Aspartate. L-Asparagine + H2O <=> L-Aspartate + Ammonia (R00485, EC 3.5.1.1). Catalysed by L-asparaginase: HM131_10430.
  Sulfate <=> Adenylyl sulfate. ATP + Sulfate <=> Diphosphate + Adenylyl sulfate (R00529, EC 2.7.7.4). Catalysed by sulfate adenylyltransferase: HM131_11330.
  L-Asparagine <=> L-Aspartate. ATP + L-Aspartate + L-Glutamine + H2O <=> AMP + Diphosphate + L-Asparagine + L-Glutamate (R00578, EC 6.3.5.4). Catalysed by asparagine synthase (glutamine-hydrolysing): HM131_03555, HM131_14895.
  N-Acetylornithine <=> L-Ornithine. N-Acetylornithine + H2O <=> Acetate + L-Ornithine (R00669, EC 3.5.1.16). Catalysed by acetylornithine deacetylase: HM131_18700.
  (S)-Lactate <=> Pyruvate. (S)-Lactate + NAD+ <=> Pyruvate + NADH + H+ (R00703, EC 1.1.1.27). Catalysed by L-lactate dehydrogenase: HM131_02095, HM131_09495.
  Ethanol <=> Acetaldehyde. Ethanol + NAD+ <=> Acetaldehyde + NADH + H+ (R00754, EC 1.1.1.1). Catalysed by S-(hydroxymethyl)glutathione dehydrogenase / alcohol dehydrogenase: HM131_17430; acetaldehyde dehydrogenase / alcohol dehydrogenase: HM131_18835.
  5-Phosphoribosylamine <=> 5-Phospho-alpha-D-ribose 1-diphosphate. 5-Phosphoribosylamine + Diphosphate + L-Glutamate <=> L-Glutamine + 5-Phospho-alpha-D-ribose 1-diphosphate + H2O (R01072, EC 2.4.2.14). Catalysed by amidophosphoribosyltransferase: HM131_17860.
  L-Leucine <=> 4-Methyl-2-oxopentanoate. L-Leucine + H2O + NAD+ <=> 4-Methyl-2-oxopentanoate + Ammonia + NADH + H+ (R01088, EC 1.4.1.9). Catalysed by leucine dehydrogenase: HM131_09825.
  L-Leucine <=> 4-Methyl-2-oxopentanoate. L-Leucine + 2-Oxoglutarate <=> 4-Methyl-2-oxopentanoate + L-Glutamate (R01090, EC 2.6.1.42). Catalysed by branched-chain amino acid aminotransferase: HM131_01745, HM131_14485.
  Butanoyl-CoA <=> Crotonoyl-CoA. Butanoyl-CoA + FAD <=> FADH2 + Crotonoyl-CoA (R01175, EC 1.3.8.1, 1.3.8.7). Catalysed by butyryl-CoA dehydrogenase: HM131_03980; acyl-CoA dehydrogenase: HM131_02745, HM131_06280, HM131_06300, HM131_16960.
  alpha-D-Glucose <=> beta-D-Glucose (R01602, EC 5.1.3.3). Catalysed by aldose 1-epimerase: HM131_12170.
  beta-D-Glucose <=> beta-D-Glucose 6-phosphate. ATP + beta-D-Glucose <=> ADP + beta-D-Glucose 6-phosphate (R01600, EC 2.7.1.2). Catalysed by glucokinase: HM131_04470, HM131_05570, HM131_09520.
  Apo-[acyl-carrier protein] <=> Acyl-carrier protein. CoA + Apo-[acyl-carrier protein] <=> Adenosine 3',5'-bisphosphate + Acyl-carrier protein (R01625, EC 2.7.8.7). Catalysed by holo-[acyl-carrier protein] synthase: HM131_19335.
  alpha-D-Glucose <=> alpha-D-Glucose 6-phosphate. ATP + alpha-D-Glucose <=> ADP + alpha-D-Glucose 6-phosphate (R01786, EC 2.7.1.2). Catalysed by glucokinase: HM131_04470, HM131_05570, HM131_09520.
  N-Acetylornithine <=> N-Acetyl-L-glutamate 5-semialdehyde. N-Acetylornithine + 2-Oxoglutarate <=> N-Acetyl-L-glutamate 5-semialdehyde + L-Glutamate (R02283, EC 2.6.1.11). Catalysed by acetylornithine/N-succinyldiaminopimelate aminotransferase: HM131_03010.
  Prunasin <=> Mandelonitrile. Prunasin + H2O <=> Mandelonitrile + D-Glucose (R02558, EC 3.2.1.21). Catalysed by beta-glucosidase: HM131_06405; beta-glucosidase: HM131_13650.
  N6-Acetyl-LL-2,6-diaminoheptanedioate <=> LL-2,6-Diaminoheptanedioate. N6-Acetyl-LL-2,6-diaminoheptanedioate + H2O <=> Acetate + LL-2,6-Diaminoheptanedioate (R02733, EC 3.5.1.47). Catalysed by N-acetyldiaminopimelate deacetylase: HM131_12700.
  Prunasin <=> Amygdalin. Prunasin + D-Glucose <=> Amygdalin + H2O (R02985, EC 3.2.1.21). Catalysed by beta-glucosidase: HM131_06405; beta-glucosidase: HM131_13650.
  (S)-3-Hydroxybutanoyl-CoA <=> Crotonoyl-CoA. (S)-3-Hydroxybutanoyl-CoA <=> Crotonoyl-CoA + H2O (R03026, EC 4.2.1.150). Catalysed by short-chain-enoyl-CoA hydratase: HM131_08560, HM131_11155.
  (S)-2-Methylbutanoyl-CoA <=> 2-Methylbut-2-enoyl-CoA. (S)-2-Methylbutanoyl-CoA + Acceptor <=> 2-Methylbut-2-enoyl-CoA + Reduced acceptor (R03172, EC 1.3.8.1, 1.3.8.7). Catalysed by butyryl-CoA dehydrogenase: HM131_03980; acyl-CoA dehydrogenase: HM131_02745, HM131_06280, HM131_06300, HM131_16960.
  Links (S)-2-Methylbutanoyl-CoA and CoA. (S)-2-Methylbutanoyl-CoA + Enzyme N6-(dihydrolipoyl)lysine <=> CoA + [Dihydrolipoyllysine-residue (2-methylpropanoyl)transferase] S-(2-methylbutanoyl)dihydrolipoyllysine (R03174, EC 2.3.1.168). Catalysed by 2-oxoisovalerate dehydrogenase E2 component (dihydrolipoyl transacylase): HM131_09850, HM131_18430.
  5-Phosphoribosylamine <=> 5'-Phosphoribosylglycinamide. ATP + 5-Phosphoribosylamine + Glycine <=> ADP + Orthophosphate + 5'-Phosphoribosylglycinamide (R04144, EC 6.3.4.13). Catalysed by phosphoribosylamine---glycine ligase: HM131_17840.
  5'-Phosphoribosylglycinamide <=> 5'-Phosphoribosyl-N-formylglycinamide. 10-Formyltetrahydrofolate + 5'-Phosphoribosylglycinamide <=> Tetrahydrofolate + 5'-Phosphoribosyl-N-formylglycinamide (R04325, EC 2.1.2.2). Catalysed by phosphoribosylglycinamide formyltransferase 1: HM131_17850.
  5'-Phosphoribosyl-N-formylglycinamide <=> 2-(Formamido)-N1-(5'-phosphoribosyl)acetamidine. ATP + 5'-Phosphoribosyl-N-formylglycinamide + L-Glutamine + H2O <=> ADP + Orthophosphate + 2-(Formamido)-N1-(5'-phosphoribosyl)acetamidine + L-Glutamate (R04463, EC 6.3.5.3). Catalysed by phosphoribosylformylglycinamidine synthase subunit PurS: HM131_17875; phosphoribosylformylglycinamidine synthase subunit PurQ / glutaminase: HM131_17870; phosphoribosylformylglycinamidine synthase subunit PurL: HM131_17865.
  2-(Formamido)-N1-(5'-phosphoribosyl)acetamidine <=> Aminoimidazole ribotide. ATP + 2-(Formamido)-N1-(5'-phosphoribosyl)acetamidine <=> ADP + Orthophosphate + Aminoimidazole ribotide (R04208, EC 6.3.3.1). Catalysed by phosphoribosylformylglycinamidine cyclo-ligase: HM131_17855.
  Aminoimidazole ribotide <=> 5-Carboxyamino-1-(5-phospho-D-ribosyl)imidazole. ATP + Aminoimidazole ribotide + HCO3- <=> ADP + Orthophosphate + 5-Carboxyamino-1-(5-phospho-D-ribosyl)imidazole (R07404, EC 6.3.4.18). Catalysed by 5-(carboxyamino)imidazole ribonucleotide synthase: HM131_17890.
  5-Carboxyamino-1-(5-phospho-D-ribosyl)imidazole <=> 1-(5-Phospho-D-ribosyl)-5-amino-4-imidazolecarboxylate (R07405, EC 5.4.99.18). Catalysed by 5-(carboxyamino)imidazole ribonucleotide mutase: HM131_17895.
  1-(5-Phospho-D-ribosyl)-5-amino-4-imidazolecarboxylate <=> 1-(5'-Phosphoribosyl)-5-amino-4-(N-succinocarboxamide)-imidazole. ATP + 1-(5-Phospho-D-ribosyl)-5-amino-4-imidazolecarboxylate + L-Aspartate <=> ADP + Orthophosphate + 1-(5'-Phosphoribosyl)-5-amino-4-(N-succinocarboxamide)-imidazole (R04591, EC 6.3.2.6). Catalysed by phosphoribosylaminoimidazole-succinocarboxamide synthase: HM131_17880.
  1-(5'-Phosphoribosyl)-5-amino-4-(N-succinocarboxamide)-imidazole <=> 1-(5'-Phosphoribosyl)-5-amino-4-imidazolecarboxamide. 1-(5'-Phosphoribosyl)-5-amino-4-(N-succinocarboxamide)-imidazole <=> Fumarate + 1-(5'-Phosphoribosyl)-5-amino-4-imidazolecarboxamide (R04559, EC 4.3.2.2). Catalysed by adenylosuccinate lyase: HM131_17885.
  1-(5'-Phosphoribosyl)-5-amino-4-imidazolecarboxamide <=> 1-(5'-Phosphoribosyl)-5-formamido-4-imidazolecarboxamide. 10-Formyltetrahydrofolate + 1-(5'-Phosphoribosyl)-5-amino-4-imidazolecarboxamide <=> Tetrahydrofolate + 1-(5'-Phosphoribosyl)-5-formamido-4-imidazolecarboxamide (R04560, EC 2.1.2.3). Catalysed by phosphoribosylaminoimidazolecarboxamide formyltransferase / IMP cyclohydrolase: HM131_17845.
  N6-Acetyl-LL-2,6-diaminoheptanedioate <=> N-Acetyl-L-2-amino-6-oxopimelate. N6-Acetyl-LL-2,6-diaminoheptanedioate + 2-Oxoglutarate <=> N-Acetyl-L-2-amino-6-oxopimelate + L-Glutamate (R04467, EC 2.6.1.-). Catalysed by aminotransferase: HM131_12800.
  2-Octaprenyl-6-methoxy-1,4-benzoquinone <=> 2-Octaprenyl-3-methyl-6-methoxy-1,4-benzoquinone. 2-Octaprenyl-6-methoxy-1,4-benzoquinone + S-Adenosyl-L-methionine <=> 2-Octaprenyl-3-methyl-6-methoxy-1,4-benzoquinone + S-Adenosyl-L-homocysteine (R04990). Catalysed by demethylmenaquinone methyltransferase / 2-methoxy-6-polyprenyl-1,4-benzoquinol methylase: HM131_10535.
  UDP-glucose <=> D-Glucose 1-phosphate. UTP + D-Glucose 1-phosphate <=> Diphosphate + UDP-glucose (R00289, EC 2.7.7.9). Catalysed by UTP--glucose-1-phosphate uridylyltransferase: HM131_05100, HM131_06640.
  D-Fructose <=> D-Fructose 6-phosphate. ATP + D-Fructose <=> ADP + D-Fructose 6-phosphate (R00760, EC 2.7.1.4). Catalysed by fructokinase: HM131_03495.
  Sucrose <=> D-Fructose. Sucrose + H2O <=> D-Fructose + D-Glucose (R00801, EC 3.2.1.20, 3.2.1.26). Catalysed by alpha-glucosidase: HM131_02325, HM131_03705, HM131_08590, HM131_19005, HM131_20375; beta-fructofuranosidase: HM131_03500.
  Links UDP-glucose and UDP-6-sulfoquinovose. UDP-glucose + Sulfite <=> UDP-6-sulfoquinovose + H2O (R05775, EC 3.13.1.1). Catalysed by UDP-sulfoquinovose synthase: HM131_11115.
  (S)-3-Methyl-2-oxopentanoic acid + Enzyme N6-(lipoyl)lysine <=> [Dihydrolipoyllysine-residue (2-methylpropanoyl)transferase] S-(2-methylbutanoyl)dihydrolipoyllysine + CO2 (R04225, EC 1.2.4.4). Catalysed by 2-oxoisovalerate dehydrogenase E1 component subunit alpha: HM131_09840, HM131_18440; 2-oxoisovalerate dehydrogenase E1 component subunit beta: HM131_09845, HM131_18435.
  Enzyme N6-(dihydrolipoyl)lysine + NAD+ <=> Enzyme N6-(lipoyl)lysine + NADH + H+ (R07618, EC 1.8.1.4). Catalysed by dihydrolipoyl dehydrogenase: HM131_09835, HM131_12600.

Other genes on the map
  HM131_19595: nitric oxide synthase [K00491; EC 1.14.14.47]
  HM131_18800: pyruvate, phosphate dikinase [K01006; EC 2.7.9.1]
  HM131_11955: phosphate acyltransferase [K03621; EC 2.3.1.274]

Modules complete in this genome
  Lysine biosynthesis, DAP aminotransferase pathway, aspartate => lysine (M00527)
  Valine/isoleucine biosynthesis, pyruvate => valine / 2-oxobutanoate => isoleucine (M00019)
  Cysteine biosynthesis, serine => cysteine (M00021)
  Shikimate pathway, phosphoenolpyruvate + erythrose-4P => chorismate (M00022)
  Riboflavin biosynthesis, plants and bacteria, GTP => riboflavin/FMN/FAD (M00125)
  C10-C20 isoprenoid biosynthesis, bacteria (M00364)
  Histidine biosynthesis, PRPP => histidine (M00026)
  Glyoxylate cycle (M00012)
  Menaquinone biosynthesis, chorismate (+ polyprenyl-PP) => menaquinol (M00116)
  Pantothenate biosynthesis, valine/L-aspartate => pantothenate (M00119)
  Threonine biosynthesis, aspartate => homoserine => threonine (M00018)
  C5 isoprenoid biosynthesis, non-mevalonate pathway (M00096)
  Leucine biosynthesis, 2-oxoisovalerate => 2-oxoisocaproate (M00432)
  Siroheme biosynthesis, glutamyl-tRNA => siroheme (M00846)

Related pathways
  Glycolysis / Gluconeogenesis; Citrate cycle (TCA cycle); Pentose phosphate pathway; Ascorbate and aldarate metabolism; Ubiquinone and other terpenoid-quinone biosynthesis; Arginine biosynthesis; Purine metabolism; Alanine, aspartate and glutamate metabolism; Glycine, serine and threonine metabolism; Monobactam biosynthesis; Cysteine and methionine metabolism; Valine, leucine and isoleucine degradation; Valine, leucine and isoleucine biosynthesis; Lysine biosynthesis; Penicillin and cephalosporin biosynthesis; Carbapenem biosynthesis; Histidine metabolism; Tryptophan metabolism; Phenylalanine, tyrosine and tryptophan biosynthesis; Novobiocin biosynthesis; Cyanoamino acid metabolism; Starch and sucrose metabolism; Streptomycin biosynthesis; Glycerophospholipid metabolism; alpha-Linolenic acid metabolism; Glyoxylate and dicarboxylate metabolism; Butanoate metabolism; Riboflavin metabolism; Pantothenate and CoA biosynthesis; Porphyrin metabolism; Terpenoid backbone biosynthesis; Carotenoid biosynthesis; Biosynthesis of various plant secondary metabolites
